A KEGG organism pathway
Organism: Escherichia coli K-12 DH10B (Prokaryotes > Bacteria > Enterobacteria > Escherichia)
Projected from a reference pathway through KEGG orthologs, so not all of it need apply to this organism.

[Reaction sequence 1 (genes listed for only part of it)]
(1) trans-Cinnamate => cis-3-(3-Carboxyethenyl)-3,5-cyclohexadiene-1,2-diol. trans-Cinnamate + Oxygen + NADH + H+ <=> cis-3-(3-Carboxyethenyl)-3,5-cyclohexadiene-1,2-diol + NAD+ (R06783, EC 1.14.12.19). Catalysed by 3-phenylpropionate/trans-cinnamate dioxygenase ferredoxin reductase component: hcaD (ECDH10B_2709); 3-phenylpropionate/trans-cinnamate dioxygenase subunit alpha: hcaE (ECDH10B_2705); 3-phenylpropionate/trans-cinnamate dioxygenase subunit beta: hcaF (ECDH10B_2706); 3-phenylpropionate/trans-cinnamate dioxygenase ferredoxin component: hcaC (ECDH10B_2707).
(2) cis-3-(3-Carboxyethenyl)-3,5-cyclohexadiene-1,2-diol => trans-2,3-Dihydroxycinnamate. cis-3-(3-Carboxyethenyl)-3,5-cyclohexadiene-1,2-diol + NAD+ <=> trans-2,3-Dihydroxycinnamate + NADH + H+ (R06785, EC 1.3.1.87). Catalysed by 2,3-dihydroxy-2,3-dihydrophenylpropionate dehydrogenase: hcaB (ECDH10B_2708).
(3) From the substrate of step 1: trans-Cinnamate => trans-3-Hydroxycinnamate. Reaction R06781. No gene is listed for this step.
(4) trans-3-Hydroxycinnamate => trans-2,3-Dihydroxycinnamate. trans-3-Hydroxycinnamate + Oxygen + NADH + H+ <=> trans-2,3-Dihydroxycinnamate + H2O + NAD+ (R06787, EC 1.14.13.127). Catalysed by 3-(3-hydroxy-phenyl)propionate hydroxylase: mhpA (ECDH10B_1359).
(5) trans-2,3-Dihydroxycinnamate => 2-Hydroxy-6-ketononatrienedioate. trans-2,3-Dihydroxycinnamate + Oxygen <=> 2-Hydroxy-6-ketononatrienedioate (R06788, EC 1.13.11.16). Catalysed by 2,3-dihydroxyphenylpropionate 1,2-dioxygenase: mhpB (ECDH10B_1360).
(6) 2-Hydroxy-6-ketononatrienedioate => 2-Hydroxy-2,4-pentadienoate. 2-Hydroxy-6-ketononatrienedioate + H2O <=> 2-Hydroxy-2,4-pentadienoate + Fumarate (R06789, EC 3.7.1.14). Catalysed by 2-hydroxy-6-oxonona-2,4-dienedioate hydrolase: mhpC (ECDH10B_1361).
(7) 2-Hydroxy-2,4-pentadienoate => 4-Hydroxy-2-oxopentanoate. Reaction R02601. No gene is listed for this step.
(8) 4-Hydroxy-2-oxopentanoate => Acetaldehyde. Reaction R00750. No gene is listed for this step.
(9) Acetaldehyde => Acetyl-CoA. Acetaldehyde + CoA + NAD+ <=> Acetyl-CoA + NADH + H+ (R00228, EC 1.2.1.10). Catalysed by acetaldehyde dehydrogenase / alcohol dehydrogenase: adhE (ECDH10B_1302).

[Further reactions]
2-Hydroxymuconate <=> gamma-Oxalocrotonate (R03966, EC 5.3.2.6). Catalysed by 4-oxalocrotonate tautomerase: pptA (ECDH10B_1592).
2-Hydroxy-5-methyl-cis,cis-muconate <=> 2-Oxo-5-methyl-cis-muconate (R05389, EC 5.3.2.6). Catalysed by 4-oxalocrotonate tautomerase: pptA.
Succinate + 2-Hydroxy-2,4-pentadienoate => 2-Hydroxy-6-oxonona-2,4-diene-1,9-dioate. 2-Hydroxy-2,4-pentadienoate + Succinate <=> 2-Hydroxy-6-oxonona-2,4-diene-1,9-dioate + H2O (R02603, EC 3.7.1.14). Catalysed by 2-hydroxy-6-oxonona-2,4-dienedioate hydrolase: mhpC.
Phenol => 4-Hydroxybenzoate. 4-Hydroxybenzoate <=> Phenol + CO2 (R01238, EC 4.1.1.61). Catalysed by flavin prenyltransferase: ubiX (ECDH10B_2473).
3-(3-Hydroxyphenyl)propanoic acid => 3-(2,3-Dihydroxyphenyl)propanoate. 3-(3-Hydroxyphenyl)propanoic acid + Oxygen + NADH + H+ <=> 3-(2,3-Dihydroxyphenyl)propanoate + H2O + NAD+ (R06786, EC 1.14.13.127). Catalysed by 3-(3-hydroxy-phenyl)propionate hydroxylase: mhpA.
3-(2,3-Dihydroxyphenyl)propanoate => 2-Hydroxy-6-oxonona-2,4-diene-1,9-dioate. 3-(2,3-Dihydroxyphenyl)propanoate + Oxygen <=> 2-Hydroxy-6-oxonona-2,4-diene-1,9-dioate (R04376, EC 1.13.11.16). Catalysed by 2,3-dihydroxyphenylpropionate 1,2-dioxygenase: mhpB.
Phenylpropanoate => cis-3-(Carboxy-ethyl)-3,5-cyclo-hexadiene-1,2-diol. Phenylpropanoate + Oxygen + NADH + H+ <=> cis-3-(Carboxy-ethyl)-3,5-cyclo-hexadiene-1,2-diol + NAD+ (R06782, EC 1.14.12.19). Catalysed by 3-phenylpropionate/trans-cinnamate dioxygenase ferredoxin reductase component: hcaD; 3-phenylpropionate/trans-cinnamate dioxygenase subunit alpha: hcaE; 3-phenylpropionate/trans-cinnamate dioxygenase subunit beta: hcaF; 3-phenylpropionate/trans-cinnamate dioxygenase ferredoxin component: hcaC.
cis-3-(Carboxy-ethyl)-3,5-cyclo-hexadiene-1,2-diol => 3-(2,3-Dihydroxyphenyl)propanoate. cis-3-(Carboxy-ethyl)-3,5-cyclo-hexadiene-1,2-diol + NAD+ <=> 3-(2,3-Dihydroxyphenyl)propanoate + NADH + H+ (R06784, EC 1.3.1.87). Catalysed by 2,3-dihydroxy-2,3-dihydrophenylpropionate dehydrogenase: hcaB.
1-Hydroxymethylnaphthalene => 1-Naphthaldehyde. 1-Hydroxymethylnaphthalene + NAD+ <=> 1-Naphthaldehyde + NADH + H+ (R06917, EC 1.1.1.1). Catalysed by S-(hydroxymethyl)glutathione dehydrogenase / alcohol dehydrogenase: frmA (ECDH10B_0311); acetaldehyde dehydrogenase / alcohol dehydrogenase: adhE; alcohol dehydrogenase, propanol-preferring: adhP (ECDH10B_1609); alcohol dehydrogenase: yiaY (ECDH10B_3770).
(2-Naphthyl)methanol => 2-Naphthaldehyde. (2-Naphthyl)methanol + NAD+ <=> 2-Naphthaldehyde + NADH + H+ (R06927, EC 1.1.1.1). Catalysed by S-(hydroxymethyl)glutathione dehydrogenase / alcohol dehydrogenase: frmA; acetaldehyde dehydrogenase / alcohol dehydrogenase: adhE; alcohol dehydrogenase, propanol-preferring: adhP; alcohol dehydrogenase: yiaY.

The pathway described above: Degradation of aromatic compounds - Escherichia coli K-12 DH10B
KEGG pathway ecd01220
Class: Pathway map
